Lactobacillus rhamnosus strain B1 (Tjmoutinho/Lactobacillus): Drug metabolism - cytochrome P450
Organism: Lacticaseibacillus rhamnosus
3 reactions and 2 genes.
The model file names no subsystems; reactions are grouped by the subsystem or pathway that their identifiers have in BiGG, VMH, KEGG or MetaCyc, so a group may be only a fragment of its pathway.

reaction | equation | compartment | EC | gene rule | PMID
rxn11838_c: 4-hydroxy-5-phenyltetrahydro-1,3-oxazin-2-one:NAD+ oxidoreductase | NAD + 4-Hydroxy-5-phenyltetrahydro-1,3-oxazin-2-one <=> NADH + H+ + 5-Phenyl-1,3-oxazinane-2,4-dione | cytosol | 1.1.1.1 | 47715_._329_._peg_._1305 or 47715_._329_._peg_._161 | -
rxn11809_c: alcophosphamide:NAD+ oxidoreductase | NADH + H+ + Aldophosphamide <=> NAD + Alcophosphamide | cytosol | 1.1.1.1 | 47715_._329_._peg_._1305 or 47715_._329_._peg_._161 | -
rxn11834_c: 2-phenyl-1,3-propanediol monocarbamate:NAD+ oxidoreductase | NAD + 2-Phenyl-1,3-propanediol monocarbamate <=> NADH + H+ + 3-Carbamoyl-2-phenylpropionaldehyde | cytosol | 1.1.1.1 | 47715_._329_._peg_._1305 or 47715_._329_._peg_._161 | -